Generated by homology with MetaCyc database (JunGeng/Microbiota-D3): genome-scale metabolic model of Enterococcus faecalis V583
File Enterococcus_faecalis_V583_Metacyc.xml in the GitHub repository JunGeng/Microbiota-D3.
This file was generated using the exportModel function in RAVEN Toolbox 2.0 and OutputSBML in libSBML

The model has 758 reactions, 1012 metabolites and 786 genes. Metabolites by compartment: system 1012.

Subsystems (reactions, genes):
- Reactions with no subsystem: 263, 338
- tRNA charging: 20, 24
- heterolactic fermentation: 16, 20
- Bifidobacterium shunt: 10, 12
- glycolysis III (from glucose): 10, 11
- purine nucleobases degradation II (anaerobic): 9, 10
- glycolysis I (from glucose 6-phosphate): 9, 10
- poly(ribitol phosphate) wall teichoic acid biosynthesis I (B. subtilis): 9, 11
- poly(ribitol phosphate) wall teichoic acid biosynthesis II (S. aureus): 9, 9
- gluconeogenesis III: 8, 11
- glycolysis II (from fructose 6-phosphate): 8, 9
- type I lipoteichoic acid biosynthesis (S. aureus): 8, 10
- poly(glycerol phosphate) wall teichoic acid biosynthesis: 8, 8
- palmitate biosynthesis II (bacteria and plants): 8, 4
- folate transformations II: 7, 5
- Entner-Doudoroff pathway I: 7, 8
- UDP-N-acetylmuramoyl-pentapeptide biosynthesis I (meso-diaminopimelate containing): 7, 9
- UDP-N-acetylmuramoyl-pentapeptide biosynthesis II (lysine-containing): 7, 9
- gluconeogenesis I: 7, 9
- glycolysis IV (plant cytosol): 7, 8
- gluconeogenesis II (Methanobacterium thermoautotrophicum): 7, 9
- type IV lipoteichoic acid biosynthesis (S. pneumoniae): 7, 8
- superpathway of glucose and xylose degradation: 6, 8
- isoprene biosynthesis II (engineered): 6, 5
- mevalonate pathway I: 6, 5
- purine ribonucleosides degradation: 6, 4
- poly(3-O-beta-D-glucopyranosyl-N-acetylgalactosamine 1-phosphate) wall teichoic acid biosynthesis: 6, 6
- formaldehyde assimilation III (dihydroxyacetone cycle): 6, 7
- anhydromuropeptides recycling I: 6, 9
- mixed acid fermentation: 6, 8
- UMP biosynthesis II: 6, 7
- UMP biosynthesis III: 6, 9
- L-lysine biosynthesis I: 6, 6
- thiamine salvage IV (yeast): 6, 6
- 2-carboxy-1,4-naphthoquinol biosynthesis: 5, 5
- mevalonate pathway II (archaea): 5, 4
- adenosine nucleotides degradation I: 5, 3
- inosine-5'-phosphate biosynthesis I: 5, 4
- inosine-5'-phosphate biosynthesis II: 5, 5
- purine nucleobases degradation I (anaerobic): 5, 4
- N10-formyl-tetrahydrofolate biosynthesis: 5, 4
- CDP-diacylglycerol biosynthesis III: 5, 5
- UDP-N-acetyl-D-galactosamine biosynthesis II: 5, 6
- glycerol degradation to butanol: 5, 6
- Calvin-Benson-Bassham cycle: 5, 5
- glycolysis V (Pyrococcus): 5, 5
- ethanolamine utilization: 5, 8
- molybdenum cofactor biosynthesis: 5, 6
- pyrimidine deoxyribonucleosides salvage: 5, 4
- pyrimidine deoxyribonucleotides de novo biosynthesis I: 5, 4
- superpathway of pyrimidine deoxyribonucleotides de novo biosynthesis (E. coli): 5, 4
- superpathway of fermentation (Chlamydomonas reinhardtii): 5, 7
- UMP biosynthesis I: 5, 6
- L-lysine biosynthesis II: 5, 5
- L-lysine biosynthesis III: 5, 5
- L-lysine biosynthesis VI: 5, 5
- UDP-N-acetylmuramoyl-pentapeptide biosynthesis III (meso-diaminopimelate containing): 5, 7
- bile acids degradation: 5, 3
- UDP-N-acetyl-D-glucosamine biosynthesis I: 4, 3
- UDP-N-acetyl-D-glucosamine biosynthesis II: 4, 4
- 4-deoxy-L-threo-hex-4-enopyranuronate degradation: 4, 12
- Entner-Doudoroff pathway III (semi-phosphorylative): 4, 10
- all-trans-farnesol biosynthesis: 4, 3
- mevalonate pathway III (archaea): 4, 3
- adenine and adenosine salvage III: 4, 4
- adenosine nucleotides degradation II: 4, 4
- inosine-5'-phosphate biosynthesis III: 4, 4
- guanosine ribonucleotides de novo biosynthesis: 4, 5
- L-ascorbate degradation I (bacterial, anaerobic): 4, 4
- purine deoxyribonucleosides salvage: 4, 4
- 5-aminoimidazole ribonucleotide biosynthesis I: 4, 4
- folate transformations I: 4, 3
- formaldehyde assimilation I (serine pathway): 4, 4
- ppGpp biosynthesis: 4, 3
- 1,3-propanediol biosynthesis (engineered): 4, 4
- sucrose biosynthesis II: 4, 5
- sucrose degradation II (sucrose synthase): 4, 5
- Entner-Doudoroff pathway II (non-phosphorylative): 4, 4
- L-rhamnose degradation I: 4, 4
- sucrose biosynthesis I (from photosynthesis): 4, 5
- nucleoside and nucleotide degradation (archaea): 4, 4
- D-galactose degradation I (Leloir pathway): 4, 7
- D-galactose degradation V (Leloir pathway): 4, 7
- reductive acetyl coenzyme A pathway I (homoacetogenic bacteria): 4, 5
- formaldehyde assimilation II (assimilatory RuMP Cycle): 4, 4
- pyrimidine deoxyribonucleotides de novo biosynthesis III: 4, 3
- pyrimidine deoxyribonucleotide phosphorylation: 4, 4
- pyrimidine deoxyribonucleotides biosynthesis from CTP: 4, 4
- pyrimidine deoxyribonucleotides de novo biosynthesis IV: 4, 4
- coenzyme A biosynthesis I (prokaryotic): 4, 3
- purine deoxyribonucleosides degradation I: 4, 3
- L-cysteine biosynthesis VI (from L-methionine): 4, 4
- chorismate biosynthesis from 3-dehydroquinate: 4, 4
- pyruvate fermentation to butanoate: 4, 4
- acetylene degradation: 4, 6
- anaerobic energy metabolism (invertebrates, cytosol): 4, 5
- lipoate salvage II: 4, 5
- (5Z)-dodecenoate biosynthesis I: 4, 5
- 1-butanol autotrophic biosynthesis (engineered): 4, 4
- Rubisco shunt: 4, 4
- thiamine formation from pyrithiamine and oxythiamine (yeast): 4, 4
- lactose and galactose degradation I: 3, 6
- pyruvate fermentation to butanol I: 3, 3
- 3,6-anhydro-alpha-L-galactopyranose degradation: 3, 10
- D-fructuronate degradation: 3, 9
- D-glucosaminate degradation: 3, 14
- bisabolene biosynthesis (engineered): 3, 2
- methylerythritol phosphate pathway I: 3, 3
- methylerythritol phosphate pathway II: 3, 3
- trans, trans-farnesyl diphosphate biosynthesis: 3, 2
- inosine 5'-phosphate degradation: 3, 3
- adenine salvage: 3, 3
- guanosine nucleotides degradation III: 3, 4
- L-ascorbate degradation II (bacterial, aerobic): 3, 3
- stellatic acid biosynthesis: 3, 1
- 5-aminoimidazole ribonucleotide biosynthesis II: 3, 3
- superpathway of 5-aminoimidazole ribonucleotide biosynthesis: 3, 3
- CDP-diacylglycerol biosynthesis II: 3, 3
- L-citrulline biosynthesis: 3, 4
- L-proline biosynthesis I: 3, 4
- L-proline biosynthesis III: 3, 4
- sucrose degradation III (sucrose invertase): 3, 3
- stachyose degradation: 3, 4
- formaldehyde oxidation I: 3, 3
- pentose phosphate pathway (oxidative branch) I: 3, 4
- sucrose degradation I (sucrose phosphotransferase): 3, 5
- sucrose degradation IV (sucrose phosphorylase): 3, 4
- formate assimilation into 5,10-methylenetetrahydrofolate: 3, 2
- flavin biosynthesis I (bacteria and plants): 3, 2
- flavin biosynthesis III (fungi): 3, 2
- tRNA-uridine 2-thiolation (bacteria): 3, 4
- pyrimidine deoxyribonucleotides de novo biosynthesis II: 3, 4
- dTDP-4-O-demethyl-beta-L-noviose biosynthesis: 3, 3
- dTDP-D-forosamine biosynthesis: 3, 3
- dTDP-D-olivose, dTDP-D-oliose and dTDP-D-mycarose biosynthesis: 3, 3
- dTDP-L-daunosamine biosynthesis: 3, 3
- dTDP-L-olivose biosynthesis: 3, 3
- dTDP-L-rhamnose biosynthesis: 3, 3
- dTDP-beta-L-digitoxose biosynthesis: 3, 3
- vancomycin resistance I: 3, 3
- coenzyme A biosynthesis II (eukaryotic): 3, 3
- 2'-deoxy-alpha-D-ribose 1-phosphate degradation: 3, 4
- purine deoxyribonucleosides degradation II: 3, 3
- teichuronic acid biosynthesis (B. subtilis 168): 3, 4
- pyrimidine ribonucleosides salvage I: 3, 2
- pyrimidine deoxyribonucleosides degradation: 3, 2
- homocysteine and cysteine interconversion: 3, 3
- UTP and CTP de novo biosynthesis: 3, 4
- L-asparagine degradation III (mammalian): 3, 4
- L-proline biosynthesis II (from arginine): 3, 5
- adenosine ribonucleotides de novo biosynthesis: 3, 3
- allantoin degradation to ureidoglycolate II (ammonia producing): 3, 3
- D-galactosamine and N-acetyl-D-galactosamine degradation: 3, 5
- N-acetyl-D-galactosamine degradation: 3, 5
- pyruvate fermentation to ethanol III: 3, 4
- C4 photosynthetic carbon assimilation cycle, PEPCK type: 3, 5
- 3-hydroxypropanoate/4-hydroxybutanate cycle: 3, 4
- L-lysine fermentation to acetate and butanoate: 3, 4
- pyruvate fermentation to acetate II: 3, 4
- 2-oxoisovalerate decarboxylation to isobutanoyl-CoA: 3, 6
- oleate biosynthesis IV (anaerobic): 3, 1
- (5Z)-dodecenoate biosynthesis II: 3, 5
- nicotine degradation II (pyrrolidine pathway): 3, 1
- peptidoglycan biosynthesis II (staphylococci): 3, 7
- phosphopantothenate biosynthesis I: 3, 3
- fatty acid biosynthesis initiation I: 3, 4
- photosynthetic 3-hydroxybutanoate biosynthesis (engineered): 3, 3
- queuosine biosynthesis: 3, 3
- galactitol degradation: 3, 5
- L-lyxose degradation: 3, 3
- NAD de novo biosynthesis I (from aspartate): 3, 2
- UDP-N-acetyl-D-galactosamine biosynthesis III: 2, 2
- pyruvate fermentation to butanol II (engineered): 2, 2
- D-galacturonate degradation I: 2, 8
- mono-trans, poly-cis decaprenyl phosphate biosynthesis: 2, 2
- ketogenesis: 2, 2
- guanosine nucleotides degradation I: 2, 2
- guanosine nucleotides degradation II: 2, 2
- heme b biosynthesis II (anaerobic): 2, 2
- tetrahydrofolate biosynthesis: 2, 2
- 6-hydroxymethyl-dihydropterin diphosphate biosynthesis I: 2, 2
- 6-hydroxymethyl-dihydropterin diphosphate biosynthesis IV (Plasmodium): 2, 2
- guanine and guanosine salvage: 2, 3
- tRNA-uridine 2-thiolation (yeast mitochondria): 2, 3
- allantoin degradation IV (anaerobic): 2, 4
- folate polyglutamylation: 2, 2
- glycine betaine degradation I: 2, 3
- chitobiose degradation: 2, 2
- glycerol degradation I: 2, 2
- glycerol degradation V: 2, 5
- CDP-diacylglycerol biosynthesis I: 2, 2
- glucosylglycerol biosynthesis: 2, 3
- L-Ndelta-acetylornithine biosynthesis: 2, 2
- L-ornithine biosynthesis II: 2, 2
- partial TCA cycle (obligate autotrophs): 2, 3
- N-acetylglucosamine degradation I: 2, 3
- chitin derivatives degradation: 2, 3
- GDP-glucose biosynthesis: 2, 3
- glucose and glucose-1-phosphate degradation: 2, 3
- glycogen degradation I: 2, 3
- trehalose degradation I (low osmolarity): 2, 4
- trehalose degradation IV: 2, 3
- trehalose degradation V: 2, 3
- UDP-alpha-D-glucose biosynthesis I: 2, 3
- NAD/NADP-NADH/NADPH cytosolic interconversion (yeast): 2, 2
- superpathway of glycolysis and the Entner-Doudoroff pathway: 2, 2
- 2-O-alpha-mannosyl-D-glycerate degradation: 2, 2
- glycolate and glyoxylate degradation I: 2, 2
- ribose phosphorylation: 2, 3
- tetrahydrofolate salvage from 5,10-methenyltetrahydrofolate: 2, 3
- mycolyl-arabinogalactan-peptidoglycan complex biosynthesis: 2, 3
- superpathway of UDP-glucose-derived O-antigen building blocks biosynthesis: 2, 3
- D-galactose detoxification: 2, 3
- L-methionine biosynthesis I: 2, 3
- L-cysteine biosynthesis III (from L-homocysteine): 2, 3
- L-methionine degradation II: 2, 3
- L-threonine degradation I: 2, 3
- mannitol cycle: 2, 2
- methyl phomopsenoate biosynthesis: 2, 1
- flavin biosynthesis II (archaea): 2, 2
- flavin biosynthesis IV (mammalian): 2, 1
- thiazole biosynthesis II (aerobic bacteria): 2, 2
- dTDP-3-acetamido-3,6-dideoxy-alpha-D-glucose biosynthesis: 2, 2
- dTDP-3-acetamido-alpha-D-fucose biosynthesis: 2, 2
- dTDP-6-deoxy-alpha-D-allose biosynthesis: 2, 2
- dTDP-D-beta-fucofuranose biosynthesis: 2, 2
- dTDP-D-desosamine biosynthesis: 2, 2
- dTDP-D-ravidosamine and dTDP-4-acetyl-D-ravidosamine biosynthesis: 2, 2
- dTDP-L-megosamine biosynthesis: 2, 2
- dTDP-L-mycarose biosynthesis: 2, 2
- dTDP-N-acetylthomosamine biosynthesis: 2, 2
- dTDP-N-acetylviosamine biosynthesis: 2, 2
- dTDP-alpha-D-mycaminose biosynthesis: 2, 2
- dTDP-beta-L-4-epi-vancosamine biosynthesis: 2, 2
- L-alanine degradation II (to D-lactate): 2, 2
- 3-chlorocatechol degradation I (ortho): 2, 1
- pyrimidine ribonucleosides degradation: 2, 2
- pyrimidine ribonucleosides salvage II: 2, 3
- D-cycloserine biosynthesis: 2, 2
- L-citrulline degradation: 2, 5
- CMP phosphorylation: 2, 3
- reactive oxygen species degradation: 2, 2
- superoxide radicals degradation: 2, 2
- cardiolipin biosynthesis I: 2, 3
- maltose degradation: 2, 3
- trehalose degradation III: 2, 3
- 3-dehydroquinate biosynthesis II (archaea): 2, 2
- L-homoserine biosynthesis: 2, 2
- L-methionine biosynthesis IV (archaea): 2, 2
- ectoine biosynthesis: 2, 2
- grixazone biosynthesis: 2, 2
- norspermidine biosynthesis: 2, 2
- spermidine biosynthesis II: 2, 2
- ethanol degradation I: 2, 3
- pyruvate fermentation to ethanol I: 2, 3
- C4 photosynthetic carbon assimilation cycle, NAD-ME type: 2, 3
- adenine and adenosine salvage I: 2, 2
- adenine and adenosine salvage II: 2, 2
- adenine and adenosine salvage V: 2, 2
- S-adenosyl-L-methionine cycle I: 2, 2
- autoinducer AI-2 biosynthesis I: 2, 2
- autoinducer AI-2 biosynthesis II (Vibrio): 2, 2
- L-cysteine biosynthesis I: 2, 2
- L-glutamate degradation V (via hydroxyglutarate): 2, 2
- isopropanol biosynthesis (engineered): 2, 2
- pyruvate fermentation to acetone: 2, 2
- pyruvate fermentation to hexanol (engineered): 2, 2
- pyruvate fermentation to (R)-acetoin II: 2, 2
- acetate and ATP formation from acetyl-CoA I: 2, 3
- gallate degradation III (anaerobic): 2, 3
- methanogenesis from acetate: 2, 3
- pyruvate fermentation to acetate IV: 2, 3
- (S)-propane-1,2-diol degradation: 2, 2
- 3-hydroxypropanoate cycle: 2, 3
- glyoxylate assimilation: 2, 3
- CDP-D-arabitol biosynthesis: 2, 2
- nicotine degradation IV: 2, 1
- di-trans,poly-cis-undecaprenyl phosphate biosynthesis: 2, 2
- peptidoglycan biosynthesis IV (Enterococcus faecium): 2, 2
- citrate degradation: 2, 2
- atrazine degradation I (aerobic): 2, 3
- 8-amino-7-oxononanoate biosynthesis I: 2, 1
- pyruvate decarboxylation to acetyl CoA: 2, 2
- biotin-carboxyl carrier protein assembly: 2, 3
- palmitoleate biosynthesis I (from (5Z)-dodec-5-enoate): 2, 1
- chondroitin sulfate degradation I (bacterial): 2, 3
- incomplete reductive TCA cycle: 2, 4
- L-lysine degradation II (L-pipecolate pathway): 2, 3
- L-lysine degradation V: 2, 3
- melamine degradation: 2, 2
- L-selenocysteine biosynthesis I (bacteria): 2, 3
- L-selenocysteine biosynthesis II (archaea and eukaryotes): 2, 3
- citrate lyase activation: 2, 2
- glutaminyl-tRNAgln biosynthesis via transamidation: 2, 4
- alpha-diglucosyldiacylglycerol biosynthesis: 2, 2
- trans-zeatin biosynthesis: 2, 1
- NADH to cytochrome bd oxidase electron transfer II: 2, 3
- peptidoglycan cross-bridge biosynthesis III (Enterococcus faecalis): 2, 2
- L-arginine biosynthesis I (via L-ornithine): 2, 4
- L-arginine biosynthesis II (acetyl cycle): 2, 4
- L-arginine biosynthesis IV (archaebacteria): 2, 4
- NADH to cytochrome bd oxidase electron transfer I: 2, 3
- protein N-glycosylation processing phase (plants and animals): 2, 1
- protein N-glycosylation processing phase (yeast): 2, 1
- pentose phosphate pathway (non-oxidative branch): 2, 2
- D-xylose degradation I: 2, 3
- 4-amino-2-methyl-5-diphosphomethylpyrimidine biosynthesis (yeast): 2, 4
- hydroxymethylpyrimidine salvage: 2, 3
- thiamine salvage II: 2, 2
- thiamine diphosphate biosynthesis IV (eukaryotes): 2, 2
- chitin biosynthesis: 2, 3
- starch biosynthesis: 2, 3
- GDP-mannose biosynthesis: 2, 2
- NAD biosynthesis from 2-amino-3-carboxymuconate semialdehyde: 2, 2
- NAD salvage pathway I (PNC VI cycle): 2, 2
- NAD salvage pathway II (PNC IV cycle): 2, 2
- NAD salvage pathway V (PNC V cycle): 2, 2
- pyridine nucleotide cycling (plants): 2, 2
- formaldehyde oxidation VII (THF pathway): 2, 1
- hydrogen sulfide biosynthesis II (mammalian): 1, 1
- ethanol degradation IV: 1, 1
- pyruvate fermentation to lactate: 1, 2
- CMP-legionaminate biosynthesis I: 1, 1
- butanol and isobutanol biosynthesis (engineered): 1, 1
- Entner-Doudoroff shunt: 1, 5
- 2,3-dihydroxybenzoate biosynthesis: 1, 1
- salicylate biosynthesis I: 1, 1
- bacimethrin and bacimethrin pyrophosphate biosynthesis: 1, 1
- [2Fe-2S] iron-sulfur cluster biosynthesis: 1, 1
- ferrichrome A biosynthesis: 1, 1
- tetrahydromethanopterin biosynthesis: 1, 1
- caffeine degradation III (bacteria, via demethylation): 1, 1
- theophylline degradation: 1, 1
- 3,8-divinyl-chlorophyllide a biosynthesis II (anaerobic): 1, 1
- 6-hydroxymethyl-dihydropterin diphosphate biosynthesis II (Methanocaldococcus): 1, 1
- 6-hydroxymethyl-dihydropterin diphosphate biosynthesis III (Chlamydia): 1, 1
- 6-hydroxymethyl-dihydropterin diphosphate biosynthesis V (Pyrococcus): 1, 1
- guanine and guanosine salvage II: 1, 1
- drosopterin and aurodrosopterin biosynthesis: 1, 1
- erythro-tetrahydrobiopterin biosynthesis I: 1, 1
- erythro-tetrahydrobiopterin biosynthesis II: 1, 1
- preQ0 biosynthesis: 1, 1
- tetrahydromonapterin biosynthesis: 1, 1
- threo-tetrahydrobiopterin biosynthesis: 1, 1
- (3R)-linalool biosynthesis: 1, 1
- (3S)-linalool biosynthesis: 1, 1
- geranyl diphosphate biosynthesis: 1, 1
- ipsdienol biosynthesis: 1, 1
- linalool biosynthesis I: 1, 1
- viridicatumtoxin biosynthesis: 1, 1
- methylglyoxal degradation I: 1, 1
- glycine betaine degradation II (mammalian): 1, 1
- glycine biosynthesis I: 1, 1
- photorespiration: 1, 1
- glycerol degradation II: 1, 3
- L-glutamate biosynthesis III: 1, 1
- nitrate reduction V (assimilatory): 1, 1
- nitrate reduction VI (assimilatory): 1, 1
- ergothioneine biosynthesis I (bacteria): 1, 1
- glutathione biosynthesis: 1, 1
- homoglutathione biosynthesis: 1, 1
- glutathione-peroxide redox reactions: 1, 1
- chitin degradation I (archaea): 1, 1
- trehalose degradation II (cytosolic): 1, 1
- Escherichia coli serotype O86 O-antigen biosynthesis: 1, 1
- Escherichia coli serotype O9a O-antigen biosynthesis: 1, 1
- beta-D-galactosaminyl-(1rarr3)-N-acetyl-alpha-D-galactosamine biosynthesis: 1, 1
- enterobacterial common antigen biosynthesis: 1, 1
- D-galactarate degradation I: 1, 1
- D-glucarate degradation I: 1, 1
- O-antigen building blocks biosynthesis (E. coli): 1, 1
- UDP-alpha-D-galactofuranose biosynthesis: 1, 1
- D-serine degradation: 1, 2
- L-cysteine degradation II: 1, 2
- L-methionine biosynthesis II (plants): 1, 2
- L-serine degradation: 1, 2
- L-tryptophan degradation II (via pyruvate): 1, 2
- felinine and 3-methyl-3-sulfanylbutan-1-ol biosynthesis: 1, 2
- glutathione-mediated detoxification I: 1, 2
- L-isoleucine biosynthesis I (from threonine): 1, 2
- hypoglycin biosynthesis: 1, 2
- D-sorbitol degradation I: 1, 1
- sucrose degradation VII (sucrose 3-dehydrogenase): 1, 1
- carbon tetrachloride degradation II: 1, 3
- pyruvate fermentation to acetate VIII: 1, 1
- putrescine degradation II: 1, 1
- brassicicene C biosynthesis: 1, 1
- fusicoccin A biosynthesis: 1, 1
- geranylgeranyl diphosphate biosynthesis: 1, 1
- ophiobolin F biosynthesis: 1, 1
- paspaline biosynthesis: 1, 1
- plaunotol biosynthesis: 1, 1
- pyrimidine ribonucleosides salvage III: 1, 2
- L-alanine biosynthesis III: 1, 2
- tRNA-uridine 2-thiolation (cytoplasmic): 1, 2
- tRNA-uridine 2-thiolation (mammalian mitochondria): 1, 2
- tRNA-uridine 2-thiolation (thermophilic bacteria): 1, 2
- thiazole biosynthesis I (facultative anaerobic bacteria): 1, 2
- uracil degradation I (reductive): 1, 1
- phosphatidate metabolism, as a signaling molecule: 1, 2
- guanosine deoxyribonucleotides de novo biosynthesis I: 1, 2
- guanosine deoxyribonucleotides de novo biosynthesis II: 1, 2
- alginate degradation: 1, 3
- 4-chlorocatechol degradation: 1, 1
- chlorosalicylate degradation: 1, 1
- 3,4,6-trichlorocatechol degradation: 1, 1
- 4,5-dichlorocatechol degradation: 1, 1
- adenosine deoxyribonucleotides de novo biosynthesis: 1, 1
- adenosine deoxyribonucleotides de novo biosynthesis II: 1, 1
- N6-L-threonylcarbamoyladenosine37-modified tRNA biosynthesis: 1, 1
- 3-chlorocatechol degradation II (ortho): 1, 1
- UTP and CTP dephosphorylation I: 1, 1
- UTP and CTP dephosphorylation II: 1, 1
- glycocholate metabolism (bacteria): 1, 2
- acetoin degradation: 1, 1
- guadinomine B biosynthesis: 1, 3
- methanol oxidation to formaldehyde IV: 1, 1
- tunicamycin biosynthesis: 1, 1
- dhurrin degradation: 1, 1
- Rapoport-Luebering glycolytic shunt: 1, 1
- homofuraneol biosynthesis: 1, 2
- furaneol and mesifurane biosynthesis: 1, 2
- lactose degradation III: 1, 1
- kojibiose degradation: 1, 2
- L-asparagine degradation I: 1, 1
- superpathway of L-aspartate and L-asparagine biosynthesis: 1, 1
- L-arginine degradation V (arginine deiminase pathway): 1, 1
- superpathway of dTDP-glucose-derived O-antigen building blocks biosynthesis: 1, 1
- aminopropanol phosphate biosynthesis II: 1, 3
- allantoin degradation to ureidoglycolate I (urea producing): 1, 1
- acetaldehyde biosynthesis I: 1, 3
- chitin degradation to ethanol: 1, 3
- ethanol degradation II: 1, 3
- pyruvate fermentation to ethanol II: 1, 3
- L-alanine biosynthesis I: 1, 1
- L-alanine degradation I: 1, 1
- L-alanine biosynthesis II: 1, 1
- L-alanine degradation III: 1, 1
- L-arginine degradation IV (arginine decarboxylase/agmatine deiminase pathway): 1, 1
- putrescine biosynthesis II: 1, 1
- (aminomethyl)phosphonate degradation: 1, 1
- glyphosate degradation III: 1, 1
- (R)- and (S)-3-hydroxybutanoate biosynthesis (engineered): 1, 1
- 2-methylpropene degradation: 1, 1
- acetoacetate degradation (to acetyl CoA): 1, 1
- acetyl-CoA fermentation to butanoate II: 1, 1
- crotonate fermentation (to acetate and cyclohexane carboxylate): 1, 1
- ethylmalonyl-CoA pathway: 1, 1
- glutaryl-CoA degradation: 1, 1
- ketolysis: 1, 1
- methyl tert-butyl ether degradation: 1, 1
- polyhydroxybutanoate biosynthesis: 1, 1
- L-valine biosynthesis: 1, 1
- pyruvate fermentation to (R)-acetoin I: 1, 1
- pyruvate fermentation to (S)-acetoin: 1, 1
- pyruvate fermentation to isobutanol (engineered): 1, 1
- glycine degradation (Stickland reaction): 1, 1
- 2-aminoethylphosphonate degradation I: 1, 2
- 2-hydroxypenta-2,4-dienoate degradation: 1, 2
- L-threonine degradation IV: 1, 2
- triethylamine degradation: 1, 2
- palmitate biosynthesis I (animals and fungi): 1, 2
- ethylbenzene degradation (anaerobic): 1, 1
- trans-4-hydroxy-L-proline degradation I: 1, 2
- triclosan resistance: 1, 1
- fatty acid biosynthesis initiation II: 1, 1
- superpathway of fatty acid biosynthesis initiation (E. coli): 1, 1
- isopropylamine degradation: 1, 1
- clavulanate biosynthesis: 1, 2
- fatty acid elongation -- saturated: 1, 2
- atrazine degradation III: 1, 1
- NADH repair: 1, 1
- 5-oxo-L-proline metabolism: 1, 1
- myo-inositol biosynthesis: 1, 1
- 4-hydroxyacetophenone degradation: 1, 1
- 4-nitrophenol degradation I: 1, 1
- L-aspartate biosynthesis: 1, 2
- L-aspartate degradation I: 1, 2
- L-aspartate degradation II: 1, 2
- L-glutamate degradation II: 1, 2
- base-degraded thiamine salvage: 1, 1
- candicidin biosynthesis: 1, 2
- lipoate salvage I: 1, 2
- acetone degradation III (to propane-1,2-diol): 1, 3
- methylglyoxal degradation III: 1, 3
- juvenile hormone III biosynthesis II: 1, 1
- bacterial bioluminescence: 1, 1
- two-component alkanesulfonate monooxygenase: 1, 1
- xyloglucan degradation II (exoglucanase): 1, 1
- fatty acid biosynthesis (plant mitochondria): 1, 1
- mupirocin biosynthesis: 1, 1
- octanoyl-[acyl-carrier protein] biosynthesis (mitochondria, yeast): 1, 1
- peptidoglycan biosynthesis V (beta-lactam resistance): 1, 1
- vancomycin resistance II: 1, 1
- dermatan sulfate degradation I (bacterial): 1, 3
- rhamnogalacturonan type I degradation II (bacteria): 1, 1
- L-glutamate degradation VII (to butanoate): 1, 1
- pyruvate fermentation to acetate I: 1, 1
- pyruvate fermentation to acetate III: 1, 1
- pyruvate fermentation to acetate VI: 1, 1
- pyruvate fermentation to acetate VII: 1, 1
- reductive TCA cycle I: 1, 1
- reductive TCA cycle II: 1, 1
- reductive monocarboxylic acid cycle: 1, 1
- gondoate biosynthesis (anaerobic): 1, 1
- L-pipecolate biosynthesis: 1, 2
- methanofuran biosynthesis: 1, 1
- thioredoxin pathway: 1, 2
- 3-dehydroquinate biosynthesis I: 1, 1
- gallate biosynthesis: 1, 1
- quinate degradation I: 1, 1
- quinate degradation II: 1, 1
- ethylene biosynthesis V (engineered): 1, 1
- pentachlorophenol degradation: 1, 1
- malonate decarboxylase activation: 1, 1
- cis-vaccenate biosynthesis: 1, 1
- 2-oxoglutarate decarboxylation to succinyl-CoA: 1, 1
- juvenile hormone III biosynthesis I: 1, 1
- salinosporamide A biosynthesis: 1, 1
- sulfur reduction III: 1, 3
- arsenate detoxification I (glutaredoxin): 1, 1
- tetrapyrrole biosynthesis I (from glutamate): 1, 1
- glutathione-mediated detoxification II: 1, 1
- L-tyrosine biosynthesis II: 1, 1
- peptidoglycan cross-bridge biosynthesis IV (Weissella viridescens): 1, 1
- cis-zeatin biosynthesis: 1, 1
- L-asparagine biosynthesis III (tRNA-dependent): 1, 1
- indole-3-acetate activation I: 1, 1
- L-valine degradation I: 1, 3
- NAD/NADP-NADH/NADPH mitochondrial interconversion (yeast): 1, 1
- NADH to cytochrome bo oxidase electron transfer II: 1, 1
- aerobic respiration II (cytochrome c) (yeast): 1, 1
- nitrate reduction VIIIb (dissimilatory): 1, 1
- L-homomethionine biosynthesis: 1, 1
- L-leucine degradation I: 1, 3
- L-lysine biosynthesis IV: 1, 1
- L-lysine biosynthesis V: 1, 1
- L-lysine degradation XI (mammalian): 1, 1
- L-arginine biosynthesis III (via N-acetyl-L-citrulline): 1, 2
- fructose degradation: 1, 1
- Fe(II) oxidation: 1, 1
- NAD/NADH phosphorylation and dephosphorylation: 1, 1
- NADH to cytochrome bo oxidase electron transfer I: 1, 1
- aerobic respiration I (cytochrome c): 1, 1
- aerobic respiration III (alternative oxidase pathway): 1, 1
- 2,4,5-trichlorophenoxyacetate degradation: 1, 1
- 4-nitrophenol degradation II: 1, 1
- thymine degradation: 1, 1
- anaerobic energy metabolism (invertebrates, mitochondrial): 1, 1
- pyruvate fermentation to acetate V: 1, 1
- superpathway of glycolysis, pyruvate dehydrogenase, TCA, and glyoxylate bypass: 1, 1
- ATP biosynthesis: 1, 3
- tabtoxinine-beta-lactam biosynthesis: 1, 1
- methylglyoxal degradation IV: 1, 2
- methylglyoxal degradation V: 1, 2
- nickel cofactor biosynthesis: 1, 1
- glycerol-3-phosphate shuttle: 1, 1
- glycerophosphodiester degradation: 1, 1
- jasmonoyl-L-isoleucine inactivation: 1, 1
- pyruvate to cytochrome bd oxidase electron transfer: 1, 2
- succinate to cytochrome bd oxidase electron transfer: 1, 2
- L-isoleucine degradation I: 1, 3
- 1,4-dichlorobenzene degradation: 1, 1
- L-arabinose degradation I: 1, 1
- pentose phosphate pathway (partial): 1, 1
- toxoflavin biosynthesis: 1, 1
- 5,6-dimethylbenzimidazole biosynthesis I (aerobic): 1, 1
- roseoflavin biosynthesis: 1, 1
- oleandomycin activation/inactivation: 1, 3
- D-arabitol degradation: 1, 2
- xylitol degradation: 1, 2
- xanthine and xanthosine salvage: 1, 1
- allantoin degradation to glyoxylate II: 1, 1
- pyrimidine nucleobases salvage I: 1, 1
- UDP-alpha-D-galactose biosynthesis: 1, 2
- colanic acid building blocks biosynthesis: 1, 2
- UDP-N-acetyl-alpha-D-mannosaminouronate biosynthesis: 1, 1
- UDP-N-acetyl-D-galactosamine biosynthesis I: 1, 2
- sucrose degradation V (sucrose alpha-glucosidase): 1, 1
- Methanobacterium thermoautotrophicum biosynthetic metabolism: 1, 3
- L-arginine degradation VI (arginase 2 pathway): 1, 2
- L-ornithine degradation II (Stickland reaction): 1, 2
- 4-amino-2-methyl-5-diphosphomethylpyrimidine biosynthesis: 1, 3
- hexaprenyl diphosphate biosynthesis: 1, 1
- heptaprenyl diphosphate biosynthesis: 1, 1
- PRPP biosynthesis: 1, 2
- heme b biosynthesis I (aerobic): 1, 1
- superpathway of heme b biosynthesis from uroporphyrinogen-III: 1, 1
- L-threonine biosynthesis: 1, 1
- thiamine diphosphate biosynthesis III (Staphylococcus): 1, 1
- thiamine salvage III: 1, 1
- procollagen hydroxylation and glycosylation: 1, 2
- ethylene biosynthesis III (microbes): 1, 1
- glycogen biosynthesis I (from ADP-D-Glucose): 1, 2
- glycogen biosynthesis III (from alpha-maltose 1-phosphate): 1, 2
- glycogen degradation II: 1, 2
- starch degradation III: 1, 2
- starch degradation V: 1, 2
- streptomycin biosynthesis: 1, 2
- cardiolipin biosynthesis II: 1, 1
- cardiolipin biosynthesis III: 1, 1
- phosphatidylglycerol biosynthesis I (plastidic): 1, 1
- phosphatidylglycerol biosynthesis II (non-plastidic): 1, 1
- L-ascorbate biosynthesis I (L-galactose pathway): 1, 1
- beta-(1,4)-mannan degradation: 1, 1
- beta-1,4-D-mannosyl-N-acetyl-D-glucosamine degradation: 1, 1
- sulfoacetaldehyde degradation I: 1, 2
- sulfolactate degradation II: 1, 2
- L-cysteine biosynthesis IX (Trichomonas vaginalis): 1, 1
- L-serine biosynthesis I: 1, 1
- 1,5-anhydrofructose degradation: 1, 1
- D-sorbitol biosynthesis I: 1, 1
- sucrose biosynthesis III: 1, 1
- phosphopantothenate biosynthesis II: 1, 1
- superpathway of coenzyme A biosynthesis III (mammals): 1, 1
- D-sorbitol degradation II: 1, 1
- L-sorbose degradation: 1, 1
- methylgallate degradation: 1, 1
- protocatechuate degradation I (meta-cleavage pathway): 1, 1
- syringate degradation: 1, 1
- L-cysteine biosynthesis VII (from S-sulfo-L-cysteine): 1, 1
- seleno-amino acid biosynthesis (plants): 1, 1
- urea cycle: 1, 2
- 2'-deoxymugineic acid phytosiderophore biosynthesis: 1, 1
- L-methionine degradation I (to L-homocysteine): 1, 1
- S-adenosyl-L-methionine biosynthesis: 1, 1
- S-adenosyl-L-methionine cycle II: 1, 1
- ethylene biosynthesis I (plants): 1, 1
- 10,13-epoxy-11-methyl-octadecadienoate biosynthesis: 1, 1
- aliphatic glucosinolate biosynthesis, side chain elongation cycle: 1, 1
- N-acetylneuraminate and N-acetylmannosamine degradation I: 1, 2
- peptidoglycan biosynthesis I (meso-diaminopimelate containing): 1, 1
- galactolipid biosynthesis II: 1, 1
- S-methyl-5'-thioadenosine degradation I: 1, 1
- S-methyl-5'-thioadenosine degradation IV: 1, 1
- L-histidine degradation III: 1, 1
- hyaluronan degradation: 1, 3
- mannitol degradation I: 1, 1
- C4 photosynthetic carbon assimilation cycle, NADP-ME type: 1, 2
- gamma-hexachlorocyclohexane degradation: 1, 1